392021.5 (emmamglass/PATHGENN): Fatty acid biosynthesis
Organism: Rickettsia rickettsii str. 'Sheila Smith'
38 reactions and 6 genes.
The model file names no subsystems; reactions are grouped by the subsystem or pathway that their identifiers have in BiGG, VMH, KEGG or MetaCyc, so a group may be only a fragment of its pathway.
Identifiers like rri:A1G_00040 are KEGG genes, often of other species, which seem to stand in for this genome's matching genes.

1. Fatty-Acid Synthase, EC 2.3.1.85, 2.3.1.86, 4.2.1.58
   (R)-3-Hydroxyoctanoyl-[acyl-carrier protein] ⇌ (2E)-Octenoyl-[acp] + H2O  (cytosol)
   Genes: rri:A1G_00040

2. Enoyl-[Acyl-Carrier-Protein] Reductase (Nadph) (N-C8:0), EC 1.3.1.10, 1.3.1.39, 2.3.1.85
   NADPH + H+ + (2E)-Octenoyl-[acp] ⇌ NADP + Octanoyl-ACP  (cytosol)
   Genes: rri:A1G_02800

3. 3-oxo-decanoyl-[acyl-carrier protein] synthase, EC 2.3.1.179, 2.3.1.180, 2.3.1.41
   Octanoyl-ACP + Malonyl-acyl-carrierprotein- ⇌ 3-oxodecanoyl-acp + CO2 + ACP  (cytosol)
   Genes: rri:A1G_06510

4. (3R)-3-Hydroxydecanoyl-[acyl-carrier-protein]:NADP+ oxidoreductase, EC 1.1.1.100, 2.3.1.85, 2.3.1.86
   NADP + (R)-3-Hydroxydecanoyl-[acyl-carrier protein] ⇌ NADPH + H+ + 3-oxodecanoyl-acp  (cytosol)
   Genes: rri:A1G_06495

5. 3-oxo-hexanoyl-[acyl-carrier protein] synthase, EC 2.3.1.179, 2.3.1.180, 2.3.1.41
   Butyryl-ACP + Malonyl-acyl-carrierprotein- ⇌ CO2 + 3-Oxohexanoyl-[acp] + ACP  (cytosol)
   Genes: rri:A1G_06510

6. 3-Hydroxyhexanoyl-[Acyl-Carrier Protein] Reductase, EC 1.1.1.100, 2.3.1.85, 2.3.1.86
   NADP + D-3-Hydroxyhexanoyl-[acp] ⇌ NADPH + 3-Oxohexanoyl-[acp]  (cytosol)
   Genes: rri:A1G_06495

7. 3-oxoacyl-[acyl-carrier-protein] synthase, EC 2.3.1.179, 2.3.1.180, 2.3.1.41
   Myristoyl-ACP + Malonyl-acyl-carrierprotein- ⇌ 3-oxohexadecanoyl-acp + CO2 + ACP  (cytosol)
   Genes: rri:A1G_06510

8. (3R)-3-Hydroxypalmitoyl-[acyl-carrier-protein]:NADP+ oxidoreductase, EC 1.1.1.100, 2.3.1.85, 2.3.1.86
   NADP + 2 H+ + R-3-hydroxypalmitoyl-acyl-carrierprotein- ⇌ NADPH + 3-oxohexadecanoyl-acp  (cytosol)
   Genes: rri:A1G_06495

9. Beta-Ketoacyl-Acp Synthetase, EC 2.3.1.179, 2.3.1.180, 2.3.1.41
   Dodecanoyl-ACP + Malonyl-acyl-carrierprotein- ⇌ 3-oxotetradecanoyl-acp + CO2 + ACP  (cytosol)
   Genes: rri:A1G_06510

10. 3-Oxo-Meristoyl-[Acyl-Carrier Protein] Reductase, EC 1.1.1.100, 2.3.1.85, 2.3.1.86
   NADP + HMA ⇌ NADPH + 3-oxotetradecanoyl-acp  (cytosol)
   Genes: rri:A1G_06495

11. 3-oxo-octanoyl-[acyl-carrier protein] synthase, EC 2.3.1.179, 2.3.1.180, 2.3.1.41
   Hexanoyl-ACP + H+ + Malonyl-acyl-carrierprotein- ⇌ 3-oxooctanoyl-acp + CO2 + ACP  (cytosol)
   Genes: rri:A1G_06510

12. (3R)-3-Hydroxyoctanoyl-[acyl-carrier-protein]:NADP+ oxidoreductase, EC 1.1.1.100, 2.3.1.85, 2.3.1.86
   NADP + (R)-3-Hydroxyoctanoyl-[acyl-carrier protein] ⇌ NADPH + H+ + 3-oxooctanoyl-acp  (cytosol)
   Genes: rri:A1G_06495

13. Acetoacetyl-[Acyl-Carrier Protein] Synthase, EC 2.3.1.179, 2.3.1.180, 2.3.1.41
   Acetyl-ACP + Malonyl-acyl-carrierprotein- ⇌ Acetoacetyl-ACP + CO2 + ACP  (cytosol)
   Genes: rri:A1G_06510

14. (3R)-3-Hydroxybutanoyl-[acyl-carrier protein]:NADP+ oxidoreductase, EC 1.1.1.100, 2.3.1.85, 2.3.1.86
   NADP + (R)-3-Hydroxybutanoyl-[acyl-carrier protein] ⇌ NADPH + Acetoacetyl-ACP  (cytosol)
   Genes: rri:A1G_06495

15. 3-oxo-dodecanoyl-[acyl-carrier protein] synthase, EC 2.3.1.179, 2.3.1.180, 2.3.1.41
   Decanoyl-ACP + Malonyl-acyl-carrierprotein- ⇌ 3-oxododecanoyl-acp + CO2 + ACP  (cytosol)
   Genes: rri:A1G_06510

16. 3-Oxo-Dodecanoyl-[Acyl-Carrier Protein] Reductase, EC 1.1.1.100, 2.3.1.85, 2.3.1.86
   NADP + D-3-Hydroxydodecanoyl-[acp] ⇌ NADPH + 3-oxododecanoyl-acp  (cytosol)
   Genes: rri:A1G_06495

17. 3-Oxoacyl-[Acyl-Carrier-Protein] Synthase Homolog, EC 2.3.1.-, 2.3.1.179, 2.3.1.41
   hexadecanoyl-acp + H+ + Malonyl-acyl-carrierprotein- ⇌ 3-Oxostearoyl-[acp] + CO2 + ACP  (cytosol)
   Genes: rri:A1G_06510

18. FabD, EC 2.3.1.39, 2.3.1.85, 2.3.1.86
   Malonyl-CoA + H+ + ACP ⇌ CoA + Malonyl-acyl-carrierprotein-  (cytosol)
   Genes: rri:A1G_06190

19. Trans Oct-2-Enoyl-[Acp] Reductase, EC 1.3.1.9, 2.3.1.86
   NAD + Octanoyl-ACP ⇌ NADH + H+ + (2E)-Octenoyl-[acp]  (cytosol)
   Genes: rri:A1G_02800

20. Fatty-Acid Synthase, EC 2.3.1.85, 2.3.1.86, 4.2.1.58
   D-3-Hydroxyhexanoyl-[acp] ⇌ (2E)-Hexenoyl-[acp] + H2O  (cytosol)
   Genes: rri:A1G_00040

21. Enoyl-[Acyl-Carrier-Protein] Reductase (Nadph) (N-C6:0), EC 1.3.1.10, 1.3.1.39, 2.3.1.85
   NADPH + H+ + (2E)-Hexenoyl-[acp] ⇌ NADP + Hexanoyl-ACP  (cytosol)
   Genes: rri:A1G_02800

22. Trans Hex-2-Enoyl-[Acp]-Reductase, EC 1.3.1.9, 2.3.1.86
   NAD + Hexanoyl-ACP ⇌ NADH + H+ + (2E)-Hexenoyl-[acp]  (cytosol)
   Genes: rri:A1G_02800

23. Fatty-Acid Synthase, EC 2.3.1.85, 2.3.1.86, 4.2.1.58
   (R)-3-Hydroxydecanoyl-[acyl-carrier protein] ⇌ (2E)-Decenoyl-[acp] + H2O + H+  (cytosol)
   Genes: rri:A1G_00040

24. 2enoyl-acp reductase (c10:0), EC 1.3.1.9, 2.3.1.86
   NAD + Decanoyl-ACP ⇌ NADH + 2 H+ + (2E)-Decenoyl-[acp]  (cytosol)
   Genes: rri:A1G_02800

25. Enoyl-[Acyl-Carrier-Protein] Reductase (Nadph) (N-C10:0), EC 1.3.1.10, 2.3.1.85
   NADPH + 2 H+ + (2E)-Decenoyl-[acp] ⇌ NADP + Decanoyl-ACP  (cytosol)
   Genes: rri:A1G_02800

26. Crotonoyl-[Acyl-Carrier-Protein] Hydratase, EC 4.2.1.58
   (R)-3-Hydroxybutanoyl-[acyl-carrier protein] ⇌ But-2-enoyl-[acyl-carrier protein] + H2O  (cytosol)
   Genes: rri:A1G_00040

27. 2enoyl-acp reductase (c4:0), EC 1.3.1.9, 2.3.1.86
   NAD + Butyryl-ACP ⇌ NADH + 2 H+ + But-2-enoyl-[acyl-carrier protein]  (cytosol)
   Genes: rri:A1G_02800

28. Enoyl-[Acyl-Carrier-Protein] Reductase (Nadph) (N-C4:0), EC 1.3.1.10
   NADPH + 2 H+ + But-2-enoyl-[acyl-carrier protein] ⇌ NADP + Butyryl-ACP  (cytosol)
   Genes: rri:A1G_02800

29. Fatty-Acid Synthase, EC 2.3.1.85, 2.3.1.86, 4.2.1.58
   D-3-Hydroxydodecanoyl-[acp] ⇌ (2E)-Dodecenoyl-[acp] + H2O  (cytosol)
   Genes: rri:A1G_00040

30. Trans Dodec-2-Enoyl-[Acp] Reductase, EC 1.3.1.9, 2.3.1.86
   NAD + Dodecanoyl-ACP ⇌ NADH + 2 H+ + (2E)-Dodecenoyl-[acp]  (cytosol)
   Genes: rri:A1G_02800

31. Enoyl-[Acyl-Carrier-Protein] Reductase (Nadph) (N-C12:0), EC 1.3.1.10, 1.3.1.39, 2.3.1.85
   NADPH + 2 H+ + (2E)-Dodecenoyl-[acp] ⇌ NADP + Dodecanoyl-ACP  (cytosol)
   Genes: rri:A1G_02800

32. Fatty-Acid Synthase, EC 2.3.1.85, 2.3.1.86, 4.2.1.59
   HMA ⇌ (2E)-Tetradecenoyl-[acp] + H2O  (cytosol)
   Genes: rri:A1G_00040

33. C-acyltransferase(decarboxylating, oxoacyl- and enoyl-reducing), EC 1.3.1.9, 2.3.1.86
   NAD + Myristoyl-ACP ⇌ NADH + 2 H+ + (2E)-Tetradecenoyl-[acp]  (cytosol)
   Genes: rri:A1G_02800

34. C-acyltransferase(decarboxylating, oxoacyl- and enoyl-reducing and, EC 1.3.1.10, 2.3.1.85
   NADP + Myristoyl-ACP ⇌ NADPH + 2 H+ + (2E)-Tetradecenoyl-[acp]  (cytosol)
   Genes: rri:A1G_02800

35. Fatty-Acid Synthase, EC 2.3.1.85, 2.3.1.86, 4.2.1.61
   R-3-hydroxypalmitoyl-acyl-carrierprotein- + 2 H+ ⇌ (2E)-Hexadecenoyl-[acp] + H2O  (cytosol)
   Genes: rri:A1G_00040

36. Hexadecanoyl-[Acyl-Carrier Protein:Malonyl-Coa, EC 1.3.1.10, 2.3.1.85
   NADPH + H+ + (2E)-Hexadecenoyl-[acp] ⇌ NADP + hexadecanoyl-acp  (cytosol)
   Genes: rri:A1G_02800

37. 2enoyl-acp reductase (c16:0), EC 1.3.1.9, 2.3.1.86
   NAD + hexadecanoyl-acp ⇌ NADH + H+ + (2E)-Hexadecenoyl-[acp]  (cytosol)
   Genes: rri:A1G_02800

38. Acyl-Coenzyme A Ligase, EC 6.2.1.3
   Palmitate + ATP + CoA → Palmitoyl-CoA + PPi + AMP + H+  (cytosol)
   Genes: ful:C4N20_00865

Genes: rri:A1G_06510, rri:A1G_06190, rri:A1G_00040, ful:C4N20_00865, rri:A1G_02800, rri:A1G_06495